# Vitamin B6 metabolism - Shigella flexneri 2457T (serotype 2a)
KEGG pathway sfx00750
Organism: Shigella flexneri 2457T (serotype 2a) (Prokaryotes > Bacteria > Enterobacteria > Shigella)
Derived from the reference map by orthology, which does not show that the pathway is active here.
Class: Metabolism > Metabolism of cofactors and vitamins

## Pyridoxal phosphate biosynthesis, erythrose-4P => pyridoxal-P (module M00124, complete in this genome)
1. D-Erythrose 4-phosphate <=> 4-Phospho-D-erythronate. D-Erythrose 4-phosphate + NAD+ + H2O <=> 4-Phospho-D-erythronate + NADH + H+ (R01825, EC 1.2.1.72). Catalysed by D-erythrose 4-phosphate dehydrogenase: epd (S3112).
2. 4-Phospho-D-erythronate <=> 2-Oxo-3-hydroxy-4-phosphobutanoate. 4-Phospho-D-erythronate + NAD+ <=> 2-Oxo-3-hydroxy-4-phosphobutanoate + NADH + H+ (R04210, EC 1.1.1.290). Catalysed by erythronate-4-phosphate dehydrogenase: pdxB (S2531).
3. 2-Oxo-3-hydroxy-4-phosphobutanoate <=> O-Phospho-4-hydroxy-L-threonine. O-Phospho-4-hydroxy-L-threonine + 2-Oxoglutarate <=> 2-Oxo-3-hydroxy-4-phosphobutanoate + L-Glutamate (R05085, EC 2.6.1.52). Catalysed by phosphoserine aminotransferase: serC (S0966).
4. O-Phospho-4-hydroxy-L-threonine => 2-Amino-3-oxo-4-phosphonooxybutyrate. O-Phospho-4-hydroxy-L-threonine + NAD+ <=> 2-Amino-3-oxo-4-phosphonooxybutyrate + NADH + H+ (R05681, EC 1.1.1.262). Catalysed by 4-hydroxythreonine-4-phosphate dehydrogenase: pdxA (S0051).
5. 2-Amino-3-oxo-4-phosphonooxybutyrate => 3-Amino-2-oxopropyl phosphate. 2-Amino-3-oxo-4-phosphonooxybutyrate <=> 3-Amino-2-oxopropyl phosphate + CO2 (R07406, EC 1.1.1.262). Catalysed by 4-hydroxythreonine-4-phosphate dehydrogenase: pdxA.
6. 3-Amino-2-oxopropyl phosphate => Pyridoxine phosphate. 3-Amino-2-oxopropyl phosphate + 1-Deoxy-D-xylulose 5-phosphate <=> Pyridoxine phosphate + Orthophosphate + 2 H2O (R05838, EC 2.6.99.2). Catalysed by pyridoxine 5-phosphate synthase: pdxJ (S2799).
7. Pyridoxine phosphate => Pyridoxal phosphate. Pyridoxine phosphate + Oxygen <=> Hydrogen peroxide + Pyridoxal phosphate (R00278, EC 1.4.3.5). Catalysed by pyridoxamine 5'-phosphate oxidase: pdxH (S1795).

## Further reactions
- O-Phospho-4-hydroxy-L-threonine => 4-Hydroxy-L-threonine. O-Phospho-4-hydroxy-L-threonine + H2O <=> 4-Hydroxy-L-threonine + Orthophosphate (R05086, EC 4.2.3.1). Catalysed by threonine synthase: thrC (S0004).
- Pyridoxal => Pyridoxal phosphate. ATP + Pyridoxal <=> ADP + Pyridoxal phosphate (R00174, EC 2.7.1.35). Catalysed by pyridoxine kinase: pdxY (S1793), pdxK (S2619).
- Pyridoxal phosphate => Pyridoxal. Pyridoxal phosphate + H2O <=> Pyridoxal + Orthophosphate (R00173, EC 3.1.3.74). Catalysed by pyridoxal phosphatase: ybhA (S0546); sugar-phosphatase / pyridoxal phosphatase: yigL (S3851).
- Pyridoxine <=> Pyridoxal. Pyridoxine + Oxygen <=> Pyridoxal + Hydrogen peroxide (R01711, EC 1.4.3.5). Catalysed by pyridoxamine 5'-phosphate oxidase: pdxH.
- Pyridoxine => Pyridoxine phosphate. ATP + Pyridoxine <=> ADP + Pyridoxine phosphate (R01909, EC 2.7.1.35). Catalysed by pyridoxine kinase: pdxY, pdxK.
- Pyridoxine phosphate => Pyridoxine. Pyridoxine + Orthophosphate <=> Pyridoxine phosphate + H2O (R01911, EC 3.1.3.74). Catalysed by sugar-phosphatase / pyridoxal phosphatase: yigL.
- Pyridoxamine phosphate => Pyridoxal phosphate. Pyridoxamine phosphate + H2O + Oxygen <=> Pyridoxal phosphate + Ammonia + Hydrogen peroxide (R00277, EC 1.4.3.5). Catalysed by pyridoxamine 5'-phosphate oxidase: pdxH.
- Pyridoxamine <=> Pyridoxal. Pyridoxamine + H2O + Oxygen <=> Pyridoxal + Ammonia + Hydrogen peroxide (R01710, EC 1.4.3.5). Catalysed by pyridoxamine 5'-phosphate oxidase: pdxH.
- Pyridoxamine => Pyridoxamine phosphate. ATP + Pyridoxamine <=> ADP + Pyridoxamine phosphate (R02493, EC 2.7.1.35). Catalysed by pyridoxine kinase: pdxY, pdxK.

## Modules complete in this genome
- Pyridoxal phosphate biosynthesis, erythrose-4P => pyridoxal-P (M00124)
